Cardiolipin Biosynthesis CL(i-13:0/i-15:0/i-22:0/a-13:0) (SMP0058152, PW059077)

Organism: Homo sapiens
Category: Metabolite Pathway / Disease

Steps:
1. NADH + Dihydroxyacetone phosphate + Hydrogen Ion => NAD + Glycerol 3-phosphate; enzyme: Glycerol-3-phosphate dehydrogenase [NAD(+)], cytoplasmic (GPD1)
2. Isotridecanoyl-CoA + Glycerol 3-phosphate => Coenzyme A + LPA(i-13:0/0:0); enzyme: Glycerol-3-phosphate acyltransferase 1, mitochondrial (GPAM)
3. LPA(i-13:0/0:0) + Isopentadecanoyl-CoA => Coenzyme A + PA(i-13:0/i-15:0); enzyme: 1-acyl-sn-glycerol-3-phosphate acyltransferase epsilon (AGPAT5)
4. PA(i-13:0/i-15:0) + Cytidine triphosphate => CDP-DG(i-13:0/i-15:0) + Pyrophosphate; enzyme: Phosphatidate cytidylyltransferase 2 (CDS2); EC 2.7.7.41
5. CDP-DG(i-13:0/i-15:0) + Glycerol 3-phosphate => Cytidine monophosphate + PGP(i-13:0/i-15:0); enzyme: CDP-diacylglycerol--glycerol-3-phosphate 3-phosphatidyltransferase, mitochondrial (PGS1); EC 2.7.8.5
6. Water + PGP(i-13:0/i-15:0) => PG(i-13:0/i-15:0) + Phosphate; enzyme: Phosphatidylglycerophosphatase and protein-tyrosine phosphatase 1 (PTPMT1)
7. PG(i-13:0/i-15:0) + CDP-DG(i-22:0/a-13:0) => Cytidine monophosphate + CL(i-13:0/i-15:0/i-22:0/a-13:0); enzyme: Cardiolipin synthase (CRLS1)

Linked pathways:
Glycolysis via Dihydroxyacetone phosphate

Proteins:
Phosphatidate cytidylyltransferase 2 (CDS2, O95674); Cardiolipin synthase (CRLS1, Q9UJA2); CDP-diacylglycerol--glycerol-3-phosphate 3-phosphatidyltransferase, mitochondrial (PGS1, Q32NB8); Glycerol-3-phosphate acyltransferase 1, mitochondrial (GPAM, Q9HCL2); Glycerol-3-phosphate dehydrogenase [NAD(+)], cytoplasmic (GPD1, P21695); Phosphatidylglycerophosphatase and protein-tyrosine phosphatase 1 (PTPMT1, Q8WUK0); 1-acyl-sn-glycerol-3-phosphate acyltransferase epsilon (AGPAT5, Q9NUQ2)

Metabolites:
CDP-DG(i-13:0/i-15:0); CDP-DG(i-22:0/a-13:0); CL(i-13:0/i-15:0/i-22:0/a-13:0); Coenzyme A; Cytidine monophosphate; Cytidine triphosphate; Dihydroxyacetone phosphate; Glycerol 3-phosphate; Hydrogen Ion; Isopentadecanoyl-CoA; Isotridecanoyl-CoA; LPA(i-13:0/0:0); NAD; NADH; PA(i-13:0/i-15:0); PG(i-13:0/i-15:0); PGP(i-13:0/i-15:0); Phosphate; Pyrophosphate; Water

Summary:
Cardiolipin (CL) is an important component of the inner mitochondrial membrane where it constitutes about 20% of the total lipid composition. It is essential for the optimal function of numerous enzymes that are involved in mitochondrial energy metabolism. (Wikipedia) Cardiolipin biosynthesis occurs mainly in the mitochondria, but there also exists an alternative synthesis route for CDP-diacylglycerol that takes place in the endoplasmic reticulum. This second route may supplement this pathway. All membrane-localized enzymes are coloured dark green in the image. First, dihydroxyacetone phosphate (or glycerone phosphate) from glycolysis is used by the cytosolic enzyme glycerol-3-phosphate dehydrogenase [NAD(+)] to synthesize sn-glycerol 3-phosphate. Second, the mitochondrial outer membrane enzyme glycerol-3-phosphate acyltransferase esterifies an acyl-group to the sn-1 position of sn-glycerol 3-phosphate to form 1-acyl-sn-glycerol 3-phosphate (lysophosphatidic acid or LPA). Third, the enzyme 1-acyl-sn-glycerol-3-phosphate acyltransferase converts LPA into phosphatidic acid (PA or 1,2-diacyl-sn-glycerol 3-phosphate) by esterifying an acyl-group to the sn-2 position of the glycerol backbone. PA is then transferred to the inner mitochondrial membrane to continue cardiolipin synthesis. Fourth, magnesium-dependent phosphatidate cytidylyltransferase catalyzes the conversion of PA into CDP-diacylglycerol. Fifth, CDP-diacylglycerol--glycerol-3-phosphate 3-phosphatidyltransferase synthesizes phosphatidylglycerophosphate (PGP). Sixth, phosphatidylglycerophosphatase and protein-tyrosine phosphatase dephosphorylates PGP to form phosphatidylglycerol (PG). Last, cardiolipin synthase catalyzes the synthesis of cardiolipin by transferring a phosphatidyl group from a second CDP-diacylglycerol to PG. It requires a divalent metal cation cofactor. Newly synthesized cardiolipins undergo remodeling, a process carried out by the enzyme tafazzin. A mutated tafazzin gene disrupts this post-synthetic remodeling and causes Barth syndrome (BTHS), an X-linked human disease (PMID: 16973164). BTHS patients seem to lack acyl specificity and consequently, many potential cardiolipin species can exist (PMID: 16226238).

References:
PMID 16678169, PMID 21173190, PMID 22409430, PMID 18238778, PMID 16460752, PMID 24549054, PMID 7772607, PMID 14702039, PMID 17974005